# De Novo Triacylglycerol Biosynthesis TG(14:0/14:1(9Z)/22:4(7Z,10Z,13Z,16Z)) (SMP0063951, PW064961)

Organism: Mus musculus
Category: Metabolic
Propagated by homology from PW017277

## Summary
A triglyceride (TG, triacylglycerol, TAG, or triacylglyceride) is an ester derived from glycerol and three fatty acids. Triglycerides are the main constituents of body fat in humans and other animals, as well as vegetable fat. They are also present in the blood to enable the bidirectional transference of adipose fat and blood glucose from the liver, and are a major component of human skin oils (Wikipedia). De novo biosynthesis of triglycerides is also known as the phosphatidic acid pathway, and it is mainly associated with the liver and adipose tissue. All membrane-localized enzymes are coloured dark green in the image. First, dihydroxyacetone phosphate (or glycerone phosphate) from glycolysis is used by the cytosolic enzyme glycerol-3-phosphate dehydrogenase [NAD(+)] to synthesize sn-glycerol 3-phosphate. Second, the mitochondrial outer membrane enzyme glycerol-3-phosphate acyltransferase esterifies an acyl-group to the sn-1 position of sn-glycerol 3-phosphate to form 1-acyl-sn-glycerol 3-phosphate (lysophosphatidic acid or LPA). The next three steps are localized to the endoplasmic reticulum membrane. The enzyme 1-acyl-sn-glycerol-3-phosphate acyltransferase converts LPA into phosphatidic acid (1,2-diacyl-sn-glycerol 3-phosphate) by esterifying an acyl-group to the sn-2 position of the glycerol backbone. Next, magnesium-dependent phosphatidate phosphatase catalyzes the conversion of phosphatidic acid into diacylglycerol. Last, the enzyme diacylglycerol O-acyltransferase synthesizes triacylglycerol from diacylglycerol and a fatty acyl-CoA.

## Steps
1. NADH + Dihydroxyacetone phosphate + Hydrogen Ion => NAD + Glycerol 3-phosphate; catalyst: Glycerol-3-phosphate dehydrogenase [NAD(+)], cytoplasmic (Gpd1)
2. Tetradecanoyl-CoA + Glycerol 3-phosphate => Coenzyme A + LPA(14:0/0:0); catalyst: Glycerol-3-phosphate acyltransferase 1, mitochondrial (Gpam)
3. Transport: LPA(14:0/0:0) [Mitochondrial Outer Membrane] => LPA(14:0/0:0) [Endoplasmic Reticulum Membrane]
4. LPA(14:0/0:0) + Myristoleoyl-CoA => Coenzyme A + PA(14:0/14:1(9Z)); catalyst: 1-acyl-sn-glycerol-3-phosphate acyltransferase beta (Agpat2)
5. PA(14:0/14:1(9Z)) + Water => DG(14:0/14:1(9Z)/0:0) + Phosphate; catalyst: Phosphatidate phosphatase LPIN1 (Lpin1)
6. DG(14:0/14:1(9Z)/0:0) + Adrenoyl-CoA => Coenzyme A + TG(14:0/14:1(9Z)/22:4(7Z,10Z,13Z,16Z)); catalyst: Diacylglycerol O-acyltransferase 1 (Dgat1)

## Linked pathways
Glycolysis via Dihydroxyacetone phosphate

## Proteins
Diacylglycerol O-acyltransferase 1 (Dgat1, Q9Z2A7); Glycerol-3-phosphate acyltransferase 1, mitochondrial (Gpam, Q61586); Phosphatidate phosphatase LPIN1 (Lpin1, Q91ZP3); 1-acyl-sn-glycerol-3-phosphate acyltransferase beta (Agpat2, Q8K3K7); Glycerol-3-phosphate dehydrogenase [NAD(+)], cytoplasmic (Gpd1, P13707)

## Metabolites
Adrenoyl-CoA; Coenzyme A; DG(14:0/14:1(9Z)/0:0); Dihydroxyacetone phosphate; Glycerol 3-phosphate; Hydrogen Ion; LPA(14:0/0:0); Myristoleoyl-CoA; NAD; NADH; PA(14:0/14:1(9Z)); Phosphate; TG(14:0/14:1(9Z)/22:4(7Z,10Z,13Z,16Z)); Tetradecanoyl-CoA; Water

## References
PMID 8944226